AGORA 1.03 Prevotella bivia DSM 20514: Propanoate metabolism
Organism: Prevotella bivia DSM 20514
7 reactions and 7 genes.

1. Acetoacetyl Coenzyme A:Acetate Coa-Transferase, EC 6.2.1.16
   acetoacetate + ATP + CoA -> Acetoacetyl-CoA + AMP + Diphosphate  (cytosol)
   Genes: (g.27853.CDS.1874 or g.27853.CDS.994) and unknown gene

2. 2-Methylisocitrate Dehydratase, EC 4.2.1.99
   (Z)-but-2-ene-1,2,3-tricarboxylate + H2O <-> (2S,3R)-3-hydroxybutane-1,2,3-tricarboxylate  (cytosol)
   Genes: g.27853.CDS.294

3. 3-Oxopropanoate:NADP+ oxidoreductase (decarboxylating, CoA-acetylating)
   CoA + 3-oxopropanoate + NADP+ <-> H+ + Malonyl-CoA + NADPH  (cytosol)
   Genes: g.27853.CDS.302

4. Malonyl CoA pyruvate carboxytransferase
   Malonyl-CoA + pyruvate <-> Acetyl-CoA + Oxaloacetate  (cytosol)
   Genes: g.27853.CDS.595

5. S 2 Methyl 3 oxopropanoyl CoA pyruvate carboxyltransferase
   (S)-methylmalonyl-CoA(5-) + pyruvate <-> Oxaloacetate + Propanoyl-CoA  (cytosol)
   Genes: g.27853.CDS.595

6. Phosphate acetyltransferase, EC 2.3.1.222, 2.3.1.8
   phosphate + Propanoyl-CoA -> CoA + Propanoyl phosphate  (cytosol)
   Genes: g.27853.CDS.1061

7. Propionate kinase, EC 2.7.2.15
   ADP + Propanoyl phosphate <-> ATP + propionate  (cytosol)
   Genes: g.27853.CDS.1172